GCA_002222615.2 (dienerlab/2026_strain_course): L-lysine degradation V
Organism: an organism or community that the file does not name
6 reactions and 4 genes.

reaction | equation | compartment | EC | gene rule | PMID
glutamine racemase | L-Glutamine ⇌ D-Glutamine | cytosol | 5.1.1.10, 5.1.1.1 | CP022412_2_1374 or CP022412_2_1404 or CP022412_2_3005 | -
serine racemase | L-Serine ⇌ D-Serine | cytosol | 5.1.1.10, 5.1.1.1 | CP022412_2_1374 or CP022412_2_1404 or CP022412_2_3005 | -
ornithine racemase | Ornithine ⇌ D-Ornithine | cytosol | 5.1.1.10, 5.1.1.1 | CP022412_2_1374 or CP022412_2_1404 or CP022412_2_3005 | -
2-Amino-3-mercaptopropionic acid racemase | L-Cysteine ⇌ D-Cysteine | cytosol | 5.1.1.10, 5.1.1.1 | CP022412_2_1374 or CP022412_2_1404 or CP022412_2_3005 | -
L-2-Aminoadipate:2-oxoglutarate aminotransferase | 2-Oxoglutarate + L-2-Aminoadipate ⇌ L-Glutamate + 2-Oxoadipate | cytosol | 2.6.1.39 | CP022412_2_170 | -
amino-acid racemase | L-Amino acid ⇌ D-Amino acid | cytosol | 5.1.1.10, 5.1.1.1 | CP022412_2_1374 or CP022412_2_1404 or CP022412_2_3005 | -